Branched Chain Amino Acid Biosynthesis in an organism or community that the file does not name
Subsystem of 2015_11_23_fitted_model (marichards/methanococcus), a genome-scale metabolic model of an organism or community that the file does not name. It holds 8 reactions and 6 genes.

- 2-Oxoglutarate + L-Leucine ⇌ L-Glutamate + 4MOP in the cytosol. L-Leucine:2-oxoglutarate aminotransferase (EC 2.6.1.42, 2.6.1.6, 2.6.1.67), encoded by mmp0132. KEGG R01090.
- 2,3-Dihydroxy-isovalerate → H2O + 3-Methyl-2-oxobutanoate in the cytosol. 2,3-Dihydroxy-3-methylbutanoate hydro-lyase (EC 4.2.1.9), encoded by mmp0318. KEGG R01209.
- Acetyl-CoA + H2O + 3-Methyl-2-oxobutanoate → H+ + CoA + 2-Isopropylmalate in the cytosol. 3-Carboxy-3-hydroxy-4-methylpentanoate 3-methyl-2-oxobutanoate-lyase (EC 2.3.3.13, 4.1.3.12), encoded by mmp1063. KEGG R01213.
- 2-Isopropylmalate ⇌ H2O + 2-Isopropylmaleate in the cytosol. 2-Isopropylmalate hydro-lyase (EC 4.2.1.33), encoded by mmp0136 or mmp1149. KEGG R03968.
- 3-Isopropylmalate ⇌ H2O + 2-Isopropylmaleate in the cytosol. 3-Isopropylmalate hydro-lyase (EC 4.2.1.33), encoded by mmp1149 and mmp0136. KEGG R04001.
- 2,3-Dihydroxy-3-methylvalerate → H2O + 3MOP in the cytosol. (R)-2,3-Dihydroxy-3-methylpentanoate hydro-lyase (EC 4.2.1.9), encoded by mmp0318. KEGG R05070.
- NAD + 3-Isopropylmalate ⇌ H+ + NADH + 2-isopropyl-3-oxosuccinate in the cytosol. 3-Isopropylmalate:NAD+ oxidoreductase (EC 1.1.1.85), encoded by mmp0539. KEGG R04426.
- L-Threonine → NH3 + 2-Oxobutyrate in the cytosol. L-threonine ammonia-lyase (EC 4.3.1.19), no gene assigned. KEGG R00996.

Genes: mmp1063, mmp0132, mmp0318, mmp0539, mmp0136, mmp1149